iMA945 (opencobra/m_model_collection): genome-scale metabolic model of an organism or community that the file does not name
File iMA945.xml in the GitHub repository opencobra/m_model_collection.

The model has 2300 reactions, 1714 metabolites and 0 genes. Metabolites by compartment: cytoplasm 937, periplasm 445, extracellular 330, no Compartment 2.
The model file names no subsystems; reactions are grouped by the subsystem or pathway that their identifiers have in BiGG, VMH, KEGG or MetaCyc, so a group may be only a fragment of its pathway.

Subsystems (reactions, genes):
- Transport, Inner Membrane: 270, 0
- Transport, Outer Membrane Porin: 247, 0
- Glycerophospholipid metabolism: 214, 0
- Exchange and demand reactions: 180, 0
- Exchange/demand reaction: 155, 0
- Cofactor and Prosthetic Group Biosynthesis: 150, 0
- Alternate Carbon Metabolism: 130, 0
- Cell Envelope Biosynthesis: 125, 0
- Nucleotide Salvage Pathway: 121, 0
- Inorganic Ion Transport and Metabolism: 88, 0
- Transport: 62, 0
- Reactions with no subsystem: 50, 0
- Lipopolysaccharide Biosynthesis / Recycling: 47, 0
- Oxidative Phosphorylation: 44, 0
- Arginine and proline metabolism: 40, 0
- Transport, Outer Membrane: 37, 0
- Murein Recycling: 30, 0
- Membrane Lipid Metabolism: 23, 0
- Purine and Pyrimidine Biosynthesis: 23, 0
- Tyrosine, Tryptophan, and Phenylalanine Metabolism: 20, 0
- Glycolysis / Gluconeogenesis: 19, 0
- tRNA charging: 17, 0
- Threonine and Lysine Metabolism: 16, 0
- Valine, leucine, and isoleucine metabolism: 15, 0
- Murein Biosynthesis: 14, 0
- Cysteine Metabolism: 12, 0
- Methionine Metabolism: 12, 0
- Glycine and Serine Metabolism: 12, 0
- Citric Acid Cycle: 11, 0
- Tyrosine metabolism: 11, 0
- Nitrogen metabolism: 10, 0
- Histidine metabolism: 10, 0
- Pentose phosphate pathway: 10, 0
- Alanine and Aspartate Metabolism: 8, 0
- Pyruvate metabolism: 7, 0
- Folate Metabolism: 7, 0
- Anaplerotic Reactions: 7, 0
- Methylglyoxal Metabolism: 5, 0
- Glutamate metabolism: 5, 0
- Transport, periplasmatic: 4, 0
- Glyoxylate Metabolism: 4, 0
- Inositol phosphate metabolism: 3, 0
- Biomass and maintenance functions: 2, 0
- ROS Detoxification: 2, 0
- Respiration: 2, 0
- Phenylalanine metabolism: 2, 0
- Glycine, serine, alanine, and threonine metabolism: 2, 0
- Alternate Carbon: 1, 0
- Sulfite metabolism: 1, 0
- Butanoate metabolism: 1, 0
- Fatty acid oxidation: 1, 0
- Ubiquinone and other terpenoid-quinone biosynthesis: 1, 0
- Central Metabolism: 1, 0
- Propanoate metabolism: 1, 0
- Inositol Metabolism: 1, 0
- Purine synthesis: 1, 0
- Cysteine and methionine metabolism: 1, 0
- 4-hydroxyphenylacetate degradation: 1, 0
- Selenoamino acid metabolism: 1, 0
- Sulfur metabolism: 1, 0
- Cofactor and Prosthetic Group Metabolism: 1, 0
- Nucleotides and nucleic acids: 1, 0

Biomass reaction Biomass: 0.2411 asn-L [cytoplasm] + 0.000223 mlthf [cytoplasm] + 0.02632 pe161 [cytoplasm] + 0.003158 cu2 [cytoplasm] + 0.05684 trp-L [cytoplasm] + 0.04148 pe160 [periplasm] + 0.000447 nadp [cytoplasm] + 0.1379 tyr-L [cytoplasm] + 0.04889 pe161 [periplasm] + 0.2411 asp-L [cytoplasm] + 0.000223 fad [cytoplasm] + 0.4232 val-L [cytoplasm] + 0.1441 utp [cytoplasm] + 0.02702 dctp [cytoplasm] + 0.01389 murein5px4p [periplasm] + 59.984 atp [cytoplasm] + 0.000576 coa [cytoplasm] + 0.2632 glu-L [cytoplasm] + 0.007106 fe2 [cytoplasm] + 0.02233 pe160 [cytoplasm] + 0.1776 k [cytoplasm] + 0.2632 gln-L [cytoplasm] + 0.007895 mg2 [cytoplasm] + 0.000223 pheme [cytoplasm] + 0.02617 dttp [cytoplasm] + 0.007106 fe3 [cytoplasm] + 0.1537 met-L [cytoplasm] + 0.2151 gtp [cytoplasm] + 0.2905 ile-L [cytoplasm] + 0.3432 lys-L [cytoplasm] + 0.02702 dgtp [cytoplasm] + 54.462 h2o [cytoplasm] + 0.003948 so4 [cytoplasm] + 0.000223 thmpp [cytoplasm] + 0.000223 ribflv [cytoplasm] + 0.003158 mobd [cytoplasm] + 0.5137 ala-L [cytoplasm] + 0.000223 sheme [cytoplasm] + 0.6126 gly [cytoplasm] + 0.004737 cl [cytoplasm] + 5.5e-05 udcpdp [cytoplasm] + 0.011843 nh4 [cytoplasm] + 0.4505 leu-L [cytoplasm] + 0.01945 kdo2lipid4 [extracellular] + 0.001831 nad [cytoplasm] + 0.2958 arg-L [cytoplasm] + 0.000223 amet [cytoplasm] + 0.003158 mn2 [cytoplasm] + 0.2211 pro-L [cytoplasm] + 0.09158 cys-L [cytoplasm] + 0.000223 thf [cytoplasm] + 0.000223 10fthf [cytoplasm] + 0.000223 2ohph [cytoplasm] + 0.003158 cobalt2 [cytoplasm] + 0.09474 his-L [cytoplasm] + 0.2537 thr-L [cytoplasm] + 0.1335 ctp [cytoplasm] + 0.003158 zn2 [cytoplasm] + 0.2158 ser-L [cytoplasm] + 0.004737 ca2 [cytoplasm] + 0.1759 phe-L [cytoplasm] + 0.000223 pydx5p [cytoplasm] + 0.02617 datp [cytoplasm] => 0.7739 ppi [cytoplasm] + 59.806 pi [cytoplasm] + 59.81 h [cytoplasm] + 59.81 adp [cytoplasm]